De Novo Triacylglycerol Biosynthesis TG(20:0/22:1(13Z)/22:1(13Z)) (SMP0076299, PW077315)

Organism: Bos taurus
Category: Metabolic
Propagated by homology from PW020041

Summary
A triglyceride (TG, triacylglycerol, TAG, or triacylglyceride) is an ester derived from glycerol and three fatty acids. Triglycerides are the main constituents of body fat in humans and other animals, as well as vegetable fat. They are also present in the blood to enable the bidirectional transference of adipose fat and blood glucose from the liver, and are a major component of human skin oils (Wikipedia). De novo biosynthesis of triglycerides is also known as the phosphatidic acid pathway, and it is mainly associated with the liver and adipose tissue. All membrane-localized enzymes are coloured dark green in the image. First, dihydroxyacetone phosphate (or glycerone phosphate) from glycolysis is used by the cytosolic enzyme glycerol-3-phosphate dehydrogenase [NAD(+)] to synthesize sn-glycerol 3-phosphate. Second, the mitochondrial outer membrane enzyme glycerol-3-phosphate acyltransferase esterifies an acyl-group to the sn-1 position of sn-glycerol 3-phosphate to form 1-acyl-sn-glycerol 3-phosphate (lysophosphatidic acid or LPA). The next three steps are localized to the endoplasmic reticulum membrane. The enzyme 1-acyl-sn-glycerol-3-phosphate acyltransferase converts LPA into phosphatidic acid (1,2-diacyl-sn-glycerol 3-phosphate) by esterifying an acyl-group to the sn-2 position of the glycerol backbone. Next, magnesium-dependent phosphatidate phosphatase catalyzes the conversion of phosphatidic acid into diacylglycerol. Last, the enzyme diacylglycerol O-acyltransferase synthesizes triacylglycerol from diacylglycerol and a fatty acyl-CoA.

Steps
1. NADH + Dihydroxyacetone phosphate + Hydrogen Ion => NAD + Glycerol 3-phosphate; catalysed by Glycerol-3-phosphate dehydrogenase [NAD(+)], cytoplasmic (GPD1)
2. Eicosanoyl-CoA + Glycerol 3-phosphate => Coenzyme A + LPA(20:0/0:0); catalysed by Dihydroxyacetone phosphate acyltransferase (GNPAT)
3. Transport: LPA(20:0/0:0) [Mitochondrial Outer Membrane] => LPA(20:0/0:0) [Endoplasmic Reticulum Membrane]
4. LPA(20:0/0:0) + Erucoyl-CoA => Coenzyme A + PA(20:0/22:1(13Z)); catalysed by 1-acyl-sn-glycerol-3-phosphate acyltransferase alpha (AGPAT1)
5. Water + PA(20:0/22:1(13Z)) => DG(20:0/22:1(13Z)/0:0) + Phosphate; catalysed by Lipin 1 (LPIN1)
6. DG(20:0/22:1(13Z)/0:0) + Erucoyl-CoA => Coenzyme A + TG(20:0/22:1(13Z)/22:1(13Z)); catalysed by Diacylglycerol O-acyltransferase 1 (DGAT1)

Linked pathways
Glycolysis via Dihydroxyacetone phosphate

Proteins
Glycerol-3-phosphate dehydrogenase [NAD(+)], cytoplasmic (GPD1, Q5EA88); Dihydroxyacetone phosphate acyltransferase (GNPAT, A4IF87); Lipin 1 (LPIN1, E1BPE8); Diacylglycerol O-acyltransferase 1 (DGAT1, Q8MK44); 1-acyl-sn-glycerol-3-phosphate acyltransferase alpha (AGPAT1, Q95JH2)

Metabolites
Coenzyme A; DG(20:0/22:1(13Z)/0:0); Dihydroxyacetone phosphate; Eicosanoyl-CoA; Erucoyl-CoA; Glycerol 3-phosphate; Hydrogen Ion; LPA(20:0/0:0); NAD; NADH; PA(20:0/22:1(13Z)); Phosphate; TG(20:0/22:1(13Z)/22:1(13Z)); Water

References
PMID 8944226